EMBL GEMs Hoeflea olei JC234: Lysine biosynthesis
Organism: Hoeflea olei JC234
3 reactions and 2 genes.
The model file names no subsystems; reactions are grouped by the subsystem or pathway that their identifiers have in BiGG, VMH, KEGG or MetaCyc, so a group may be only a fragment of its pathway.

reaction | equation | compartment | EC | gene rule | PMID
L-2,3,4,5-tetrahydrodipicolinate N2-acetyltransferase | Acetyl-CoA + H2O + 2,3,4,5-Tetrahydrodipicolinate => CoA + N-Acetyl-L-2-amino-6-oxopimelate | cytosol | 2.3.1.89 | WP_083220266.1 | -
E N-acetyl-L,L-diaminopimelate aminotransferase | L-Glutamate + N-Acetyl-L-2-amino-6-oxopimelate <=> 2-Oxoglutarate + N6-Acetyl-LL-2,6-diaminoheptanedioate | cytosol | 2.6.1.- | WP_066182554.1 | -
N-acetyl-L,L-diaminopimelate deacetylase | H2O + N6-Acetyl-LL-2,6-diaminoheptanedioate <=> LL-2,6-Diaminoheptanedioate + Acetate | cytosol | 3.5.1.47 | - | -

Genes: WP_066182554.1, WP_083220266.1